lane122s000538_bin.1.p (franciscozorrilla/soil_auxo): Fatty acid activation
Organism: an organism or community that the file does not name
3 reactions and 4 genes.
The model file names no subsystems; reactions are grouped by the subsystem or pathway that their identifiers have in BiGG, VMH, KEGG or MetaCyc, so a group may be only a fragment of its pathway.

- ATP + CoA + Hexadecanoate (n-C16:0) → AMP + Palmitoyl-CoA (n-C16:0CoA) + Diphosphate in the cytosol. Fatty acid  CoA ligase  hexadecanoate (EC 6.2.1.3), encoded by NODE_4_length_420263_cov_110_435583_186 or NODE_6_length_367413_cov_147_027620_384 or NODE_7_length_321939_cov_138_939334_229 or NODE_9_length_282173_cov_124_103557_199. Rhea 30751, 30752; KEGG R01280; MetaNetX MNXR99153.
- ATP + CoA + Hexadecenoate (n-C16:1) → AMP + Hexadecenoyl-CoA (n-C16:1CoA) + Diphosphate in the cytosol. Fatty acid  CoA ligase  hexadecenoate, encoded by NODE_4_length_420263_cov_110_435583_186 or NODE_6_length_367413_cov_147_027620_384 or NODE_7_length_321939_cov_138_939334_229 or NODE_9_length_282173_cov_124_103557_199. MetaNetX MNXR99156.
- ATP + CoA + Octadecenoate (n-C18:1) → AMP + Octadecenoyl-CoA (n-C18:1CoA) + Diphosphate in the cytosol. Fatty acid  CoA ligase  octadecenoate, encoded by NODE_4_length_420263_cov_110_435583_186 or NODE_6_length_367413_cov_147_027620_384 or NODE_7_length_321939_cov_138_939334_229 or NODE_9_length_282173_cov_124_103557_199. MetaNetX MNXR99168.

Genes: NODE_4_length_420263_cov_110_435583_186, NODE_6_length_367413_cov_147_027620_384, NODE_7_length_321939_cov_138_939334_229, NODE_9_length_282173_cov_124_103557_199